Pathway: Integrated stress response (ISR) signaling pathway - Synechocystis sp. LKSZ1
KEGG pathway syns04156
Organism: Synechocystis sp. LKSZ1 (Prokaryotes > Bacteria > Cyanobacteriota > Synechocystis)
Derived from the reference map by orthology, which does not show that the pathway is active here.
Only part of this genome's gene assignments is listed here.
Class: Cellular Processes > Cell growth and death

## Genes
  dnaK (OLK001_00930): molecular chaperone DnaK [K04043]
  dnaK1 (OLK001_32440): molecular chaperone DnaK [K04043]
  dnaK2 (OLK001_32590): molecular chaperone DnaK [K04043]
  groEL-2 (OLK001_09550): chaperonin GroEL [K04077; EC 5.6.1.7]
  groEL1 (OLK001_29050): chaperonin GroEL [K04077; EC 5.6.1.7]
  htpG (OLK001_15280): molecular chaperone HtpG [K04079]
